One subsystem of AGORA2 Escherichia coli O113 H21 str CL 3, a genome-scale metabolic model of Escherichia coli O113 H21 str CL 3, version 2.01: 27 reactions and 29 genes.

1. 3-hydroxycinnamate hydroxylase, EC 1.14.13.-
   3-hydroxycinnamic acid + proton + Nicotinamide adenine dinucleotide - reduced + O2 => 2,3-dihydroxicinnamic acid + Water + Nicotinamide adenine dinucleotide  (cytosol)
   Genes: KEM_RS0105835

2. 3-(3-hydroxy-phenyl)propionate hydroxylase, EC 1.14.13.-
   3-(3-hydroxy-phenyl)propionate + proton + Nicotinamide adenine dinucleotide - reduced + O2 => 3-(2,3-Dihydroxyphenyl)propanoate + Water + Nicotinamide adenine dinucleotide  (cytosol)
   Genes: KEM_RS0105835

3. Cinnamate dioxygenase, EC 1.14.12.19, 1.14.12.-
   trans-Cinnamate + proton + Nicotinamide adenine dinucleotide - reduced + O2 => cis-3-(3-carboxyethenyl)-3,5-cyclohexadiene-1,2-diol + Nicotinamide adenine dinucleotide  (cytosol)
   Genes: KEM_RS0102425 or KEM_RS0102420

4. 2,3-dihydroxycinnamate dehydrogenase, EC 1.3.1.87
   cis-3-(3-carboxyethenyl)-3,5-cyclohexadiene-1,2-diol + Nicotinamide adenine dinucleotide => 2,3-dihydroxicinnamic acid + proton + Nicotinamide adenine dinucleotide - reduced  (cytosol)
   Genes: KEM_RS0102410

5. 3-deoxy-D-arabino-heptulosonate 7-phosphate synthetase, EC 4.1.2.15
   D-Erythrose 4-phosphate + Water + Phosphoenolpyruvate => 2-Dehydro-3-deoxy-D-arabino-heptonate 7-phosphate + hydrogenphosphate  (cytosol)
   Genes: (KEM_RS0109445 or KEM_RS0102130 or KEM_RS0116210) and unknown genes

6. 3-dehydroquinate synthase, EC 4.2.3.4
   2-Dehydro-3-deoxy-D-arabino-heptonate 7-phosphate => 3-Dehydroquinate + hydrogenphosphate  (cytosol)
   Genes: KEM_RS0100255

7. 3-dehydroquinate dehydratase, irreversible, EC 4.2.1.10
   3-Dehydroquinate => 3-Dehydroshikimate + Water  (cytosol)
   Genes: KEM_RS0116265

8. shikimate dehydrogenase, EC 1.1.1.25
   3-Dehydroshikimate + proton + Nicotinamide adenine dinucleotide phosphate - reduced <=> Nicotinamide adenine dinucleotide phosphate + Shikimate  (cytosol)
   Genes: KEM_RS0107390 or KEM_RS0116270

9. shikimate kinase, EC 2.7.1.71
   ATP + Shikimate => ADP + proton + Shikimate 5-phosphate  (cytosol)
   Genes: 1078029.12.53_1.peg

10. 3-phosphoshikimate 1-carboxyvinyltransferase, EC 2.5.1.19
   Phosphoenolpyruvate + Shikimate 5-phosphate <=> 5-O-(1-Carboxyvinyl)-3-phosphoshikimate + hydrogenphosphate  (cytosol)
   Genes: 1078029.12.963_6.peg

11. chorismate synthase, EC 4.2.3.5
   5-O-(1-Carboxyvinyl)-3-phosphoshikimate => chorismate + hydrogenphosphate  (cytosol)
   Genes: 1078029.12.2599_9.peg

12. chorismate mutase, EC 5.4.99.5
   chorismate => Prephenate  (cytosol)
   Genes: 1078029.12.1888_10_23.peg or 1078029.12.1889_10_13.peg

13. L-arogenate:2-oxoglutarate aminotransferase, EC 2.6.1.57
   L-Arogenate + Oxaloacetate <=> L-aspartate + Prephenate  (cytosol)
   Genes: 1078029.12.3916_20.peg or 1078029.12.4238_21.peg or 1078029.12.4670_21.peg or 1078029.12.674_16.peg or 1078029.12.983_21.peg

14. prephenate dehydratase, EC 4.2.1.51
   proton + Prephenate => Carbon dioxide + Water + keto-phenylpyruvate  (cytosol)
   Genes: 1078029.12.1889_10_13.peg

15. Phenylalanine Transaminase, EC 2.6.1.1, 2.6.1.42, 2.6.1.5, 2.6.1.57, 2.6.1.58, 2.6.1.9
   2-Oxoglutarate + L-phenylalanine <=> L-glutamate + keto-phenylpyruvate  (cytosol)
   Genes: 1078029.12.3916_20.peg or 1078029.12.4238_21.peg or 1078029.12.4670_21.peg or 1078029.12.674_16.peg or 1078029.12.983_21.peg

16. Phenylpyruvate:Oxygen Oxidoreductase (Hydroxylating, Decarboxylating), EC 1.13.11.27
   O2 + keto-phenylpyruvate => 2-Hydroxyphenylacetate + Carbon dioxide  (cytosol)
   Genes: KEM_RS0123495

17. 2-hydroxy-6-ketonona-2,4-dienedioic acid hydrolase, EC 3.7.1.-
   Water + 2-Hydroxy-6-oxonona-2,4-diene-1,9-dioate => proton + 2-Oxopent-4-enoate + Succinate  (cytosol)
   Genes: KEM_RS0105845

18. 2-oxopent-4-enoate hydratase, EC 4.2.1.80
   Water + 2-Oxopent-4-enoate => 4-Hydroxy-2-oxopentanoate  (cytosol)
   Genes: KEM_RS0105850

19. 4-hydroxy-2-oxopentanoate aldolase, EC 4.1.3.39
   4-Hydroxy-2-oxopentanoate => Acetaldehyde + Pyruvate  (cytosol)
   Genes: KEM_RS0105860

20. 2-hydroxy-6-ketononotrienedioate hydrolase, EC 3.7.1.14
   Water + 2-hydroxy-6-ketononatrienedioate => Fumarate + proton + 2-Oxopent-4-enoate  (cytosol)
   Genes: KEM_RS0105845

21. Melilotate 3-monooxygenase, EC 1.14.13.4
   proton + Melilotate + Nicotinamide adenine dinucleotide - reduced + O2 => 3-(2,3-Dihydroxyphenyl)propanoate + Water + Nicotinamide adenine dinucleotide  (cytosol)
   Genes: KEM_RS0105835

22. Phenylpropanoate Dioxygenase, EC 1.14.12.19
   proton + Nicotinamide adenine dinucleotide - reduced + O2 + Phenylpropanoate => cis-3-(3-carboxyethyl)-3,5-cyclohexadiene-1,2-diol + Nicotinamide adenine dinucleotide  (cytosol)
   Genes: KEM_RS0102425 or KEM_RS0102420 or (KEM_RS0102415 and KEM_RS0102405)

23. 2,3-dihydroxyphenylpropionate dehydrogenase, EC 1.3.1.87
   cis-3-(3-carboxyethyl)-3,5-cyclohexadiene-1,2-diol + Nicotinamide adenine dinucleotide => 3-(2,3-Dihydroxyphenyl)propanoate + proton + Nicotinamide adenine dinucleotide - reduced  (cytosol)
   Genes: KEM_RS0102410

24. Phenylacetaldehyde:NAD+ Oxidoreductase Phenylalanine Metabolism Styrene Degradation, EC 1.2.1.5
   Water + Nicotinamide adenine dinucleotide + phenylacetaldehyde => 2 proton + Nicotinamide adenine dinucleotide - reduced + phenylacetate  (cytosol)
   Genes: KEM_RS0114480

25. Phenylacetate Coenzyme A Ligase, EC 6.2.1.30
   ATP + Coenzyme A + phenylacetate => AMP + phenylacetyl-CoA(4-) + Diphosphate  (cytosol)
   Genes: KEM_RS0114545

26. predicted multicomponent oxygenase/reductase subunit for phenylacetic acid degradation, EC 1.14.13.149
   Water + O2 + phenylacetyl-CoA(4-) => cis-dihydrodiol derivative of phenylacetyl-CoA  (cytosol)

27. Beta-ketoadipyl-CoA thiolase, EC 2.3.1.16
   Coenzyme A + cis-dihydrodiol derivative of phenylacetyl-CoA + Water => Acetyl-CoA + 3-hydroxyadipyl-CoA  (cytosol)

Subsystem: Phenylalanine metabolism